# Cysteine and methionine metabolism - Sphingopyxis macrogoltabida EY-1
KEGG pathway smag00270
Organism: Sphingopyxis macrogoltabida EY-1 (Prokaryotes > Bacteria > Alphaproteobacteria > Sphingopyxis)
Derived from the reference map by orthology, which does not show that the pathway is active here.
Class: Metabolism > Amino acid metabolism

[Cysteine biosynthesis, serine => cysteine (module M00021, complete in this genome)]
Step 1: L-Serine <=> O-Acetyl-L-serine. L-Serine + Acetyl-CoA <=> O-Acetyl-L-serine + CoA (R00586, EC 2.3.1.30). Catalysed by serine O-acetyltransferase: AN936_10155.
Step 2: O-Acetyl-L-serine + Hydrogen sulfide => L-Cysteine. O-Acetyl-L-serine + Hydrogen sulfide <=> L-Cysteine + Acetate (R00897, EC 2.5.1.47). Catalysed by cysteine synthase: AN936_08635, AN936_12690.

[Methionine biosynthesis, aspartate => homoserine => methionine (module M00017, partly present)]
Step 1: L-Aspartate => 4-Phospho-L-aspartate. ATP + L-Aspartate <=> ADP + 4-Phospho-L-aspartate (R00480, EC 2.7.2.4). Catalysed by aspartate kinase: AN936_05680, AN936_13970.
Step 2: 4-Phospho-L-aspartate => L-Aspartate 4-semialdehyde. L-Aspartate 4-semialdehyde + Orthophosphate + NADP+ <=> 4-Phospho-L-aspartate + NADPH + H+ (R02291, EC 1.2.1.11). Catalysed by aspartate-semialdehyde dehydrogenase: AN936_16380.
Step 3: L-Aspartate 4-semialdehyde <=> L-Homoserine. L-Homoserine + NAD+ <=> L-Aspartate 4-semialdehyde + NADH + H+ (R01773, EC 1.1.1.3). Catalysed by homoserine dehydrogenase: AN936_19085. Alternatively: L-Homoserine + NADP+ <=> L-Aspartate 4-semialdehyde + NADPH + H+ (R01775, EC 1.1.1.3). Catalysed by homoserine dehydrogenase: AN936_19085.
Step 4: L-Homoserine <=> O-Succinyl-L-homoserine. Succinyl-CoA + L-Homoserine <=> CoA + O-Succinyl-L-homoserine (R01777, EC 2.3.1.46). Catalysed by homoserine O-acetyltransferase/O-succinyltransferase: metX (AN936_20275).
Step 5: O-Succinyl-L-homoserine => L-Cystathionine. Reaction R03260. No gene is listed for this step.
Step 6: From the product of step 3: L-Homoserine => O-Phospho-L-homoserine. Reaction R01771. No gene is listed for this step.
Step 7: O-Phospho-L-homoserine => L-Cystathionine. Reaction R13363. No gene is listed for this step.
Step 8: L-Cystathionine => L-Homocysteine. L-Cystathionine + H2O <=> L-Homocysteine + Ammonia + Pyruvate (R01286, EC 4.4.1.13). Catalysed by cysteine-S-conjugate beta-lyase: AN936_00255, AN936_18205.
Step 9: L-Homocysteine => L-Methionine. 5-Methyltetrahydrofolate + L-Homocysteine <=> Tetrahydrofolate + L-Methionine (R00946, EC 2.1.1.13). Catalysed by 5-methyltetrahydrofolate--homocysteine methyltransferase: AN936_06145, AN936_06155. Alternatively: 5-Methyltetrahydropteroyltri-L-glutamate + L-Homocysteine <=> Tetrahydropteroyltri-L-glutamate + L-Methionine (R04405, EC 2.1.1.14). Catalysed by 5-methyltetrahydropteroyltriglutamate--homocysteine methyltransferase: AN936_11535, AN936_12150.

[Methionine degradation (module M00035, partly present)]
Step 1: L-Methionine => S-Adenosyl-L-methionine. Orthophosphate + Diphosphate + S-Adenosyl-L-methionine <=> ATP + L-Methionine + H2O (R00177, EC 2.5.1.6). Catalysed by S-adenosylmethionine synthetase: AN936_02640.
Step 2: S-Adenosyl-L-methionine => S-Adenosyl-L-homocysteine. S-Adenosyl-L-methionine + DNA cytosine <=> S-Adenosyl-L-homocysteine + 5-Methylcytosine in DNA (R04858, EC 2.1.1.37). Catalysed by DNA (cytosine-5)-methyltransferase 1: AN936_05120, AN936_21965.
Step 3: S-Adenosyl-L-homocysteine => L-Homocysteine. S-Adenosyl-L-homocysteine + H2O <=> Adenosine + L-Homocysteine (R00192, EC 3.13.2.1). Catalysed by adenosylhomocysteinase: AN936_16275.
Step 4: L-Serine + L-Homocysteine => L-Cystathionine. Reaction R01290. No gene is listed for this step.

[Further reactions]
- 5'-Methylthioadenosine => 5-Methylthio-D-ribose. 5'-Methylthioadenosine + H2O <=> Adenine + 5-Methylthio-D-ribose (R01401, EC 3.2.2.9). Catalysed by adenosylhomocysteine nucleosidase: AN936_21350.
- 5'-Methylthioadenosine => S-Methyl-5-thio-D-ribose 1-phosphate. 5'-Methylthioadenosine + Orthophosphate <=> Adenine + S-Methyl-5-thio-D-ribose 1-phosphate (R01402, EC 2.4.2.28). Catalysed by purine-nucleoside/S-methyl-5'-thioadenosine phosphorylase / adenosine deaminase: AN936_03785.
- 4-Methylthio-2-oxobutanoic acid => L-Methionine. 4-Methylthio-2-oxobutanoic acid + L-Glutamate <=> L-Methionine + 2-Oxoglutarate (R07396, EC 2.6.1.57). Catalysed by aromatic-amino-acid transaminase: AN936_02925.
- S-Adenosyl-L-homocysteine => S-Ribosyl-L-homocysteine. S-Adenosyl-L-homocysteine + H2O <=> S-Ribosyl-L-homocysteine + Adenine (R00194, EC 3.2.2.9). Catalysed by adenosylhomocysteine nucleosidase: AN936_21350.
- L-Methionine => Methanethiol. L-Methionine + H2O <=> Methanethiol + Ammonia + 2-Oxobutanoate (R00654, EC 4.4.1.11). Catalysed by methionine-gamma-lyase: AN936_03775.
- Methanethiol => L-Methionine. O-Acetyl-L-homoserine + Methanethiol <=> L-Methionine + Acetate (R00651, EC 2.5.1.49). Catalysed by O-acetylhomoserine (thiol)-lyase: AN936_07830.
- L-Homoserine => O-Acetyl-L-homoserine. Acetyl-CoA + L-Homoserine <=> CoA + O-Acetyl-L-homoserine (R01776, EC 2.3.1.31). Catalysed by homoserine O-acetyltransferase/O-succinyltransferase: metX.
- O-Acetyl-L-homoserine => L-Homocysteine. O-Acetyl-L-homoserine + Hydrogen sulfide <=> L-Homocysteine + Acetate (R01287, EC 2.5.1.49). Catalysed by O-acetylhomoserine (thiol)-lyase: AN936_07830.
- O-Acetyl-L-homoserine => L-Homocysteine. O-Acetyl-L-homoserine + Thiosulfate + Thioredoxin + H+ <=> L-Homocysteine + Sulfite + Thioredoxin disulfide + Acetate (R02026). Catalysed by O-acetylhomoserine (thiol)-lyase: AN936_07830.
- 2-Oxobutanoate <=> (S)-2-Aminobutanoate. (S)-2-Aminobutanoate + 2-Oxoglutarate <=> 2-Oxobutanoate + L-Glutamate (R10991, EC 2.6.1.42). Catalysed by branched-chain amino acid aminotransferase: AN936_06205.
- (S)-2-Aminobutanoate => gamma-L-Glutamyl-L-2-aminobutyrate. ATP + L-Glutamate + (S)-2-Aminobutanoate <=> ADP + Orthophosphate + gamma-L-Glutamyl-L-2-aminobutyrate (R10993, EC 6.3.2.2). Catalysed by glutamate---cysteine ligase: AN936_17825.
- O-Succinyl-L-homoserine => L-Homocysteine. O-Succinyl-L-homoserine + Hydrogen sulfide <=> L-Homocysteine + Succinate (R01288, EC 2.5.1.-). Catalysed by O-succinylhomoserine sulfhydrylase: AN936_09105.
- L-Cysteine <=> Pyruvate. L-Cysteine + H2O <=> Hydrogen sulfide + Pyruvate + Ammonia (R00782, EC 4.4.1.13). Catalysed by cysteine-S-conjugate beta-lyase: AN936_00255, AN936_18205.
- 3-Sulfino-L-alanine => 3-Sulfinylpyruvate. 3-Sulfino-L-alanine + 2-Oxoglutarate <=> 3-Sulfinylpyruvate + L-Glutamate (R02619, EC 2.6.1.1). Catalysed by aspartate aminotransferase: AN936_16960.
- Mercaptopyruvate => Pyruvate. Mercaptopyruvate + Thioredoxin <=> Hydrogen sulfide + Pyruvate + Thioredoxin disulfide (R03105, EC 2.8.1.2). Catalysed by thiosulfate/3-mercaptopyruvate sulfurtransferase: sseA (AN936_00250).
- L-Cysteine <=> Mercaptopyruvate. L-Cysteine + 2-Oxoglutarate <=> Mercaptopyruvate + Glutamate (R00896, EC 2.6.1.1). Catalysed by aspartate aminotransferase: AN936_16960.
- L-Cysteate <=> 3-Sulfopyruvate. L-Cysteate + 2-Oxoglutarate <=> 3-Sulfopyruvate + L-Glutamate (R02433, EC 2.6.1.1). Catalysed by aspartate aminotransferase: AN936_16960.
- L-Cystine => Thiocysteine. L-Cystine + H2O <=> Pyruvate + Ammonia + Thiocysteine (R02408, EC 4.4.1.13). Catalysed by cysteine-S-conjugate beta-lyase: AN936_00255, AN936_18205.
- L-Serine => Dehydroalanine. L-Serine <=> Dehydroalanine + H2O (R00590, EC 4.3.1.17). Catalysed by L-serine dehydratase: AN936_16110.
- O-Phospho-L-serine <=> 3-Phosphonooxypyruvate. O-Phospho-L-serine + 2-Oxoglutarate <=> 3-Phosphonooxypyruvate + L-Glutamate (R04173, EC 2.6.1.52). Catalysed by phosphoserine aminotransferase: AN936_15535.
- 3-Phosphonooxypyruvate <=> 3-Phospho-D-glycerate. 3-Phospho-D-glycerate + NAD+ <=> 3-Phosphonooxypyruvate + NADH + H+ (R01513, EC 1.1.1.95). Catalysed by D-3-phosphoglycerate dehydrogenase / 2-oxoglutarate reductase: AN936_15540.
- O-Phospho-L-serine => L-Cysteine. O-Phospho-L-serine + Hydrogen sulfide <=> L-Cysteine + Orthophosphate (R07274, EC 2.5.1.47). Catalysed by cysteine synthase: AN936_08635, AN936_12690.
- L-Methionine S-oxide => L-Methionine. L-Methionine + Thioredoxin disulfide + H2O <=> L-Methionine S-oxide + Thioredoxin (R02025, EC 1.8.4.14). Catalysed by L-methionine (R)-S-oxide reductase: AN936_17105.
- (2R)-3-Sulfolactate <=> 3-Sulfopyruvate. (2R)-3-Sulfolactate + NAD+ <=> 3-Sulfopyruvate + NADH + H+ (R07136, EC 1.1.1.37). Catalysed by malate dehydrogenase: AN936_01325.

[Modules complete in this genome]
- Cysteine biosynthesis, serine => cysteine (M00021)
